AGORA2 Cutibacterium acnes HL027PA1: genome-scale metabolic model of Cutibacterium acnes HL027PA1 (version 2.01)
AGORA2 reconstructs the metabolism of human-associated microbes: drafts from KBase/ModelSEED refined with the DEMETER pipeline (Heinken et al. 2023, PMID 36658342).

The model has 2374 reactions, 2162 metabolites and 1134 genes. Metabolites by compartment: cytosol 1699, extracellular space 463.

Subsystems (reactions, genes):
- Exchange/demand reaction: 482, 111
- Transport, extracellular: 463, 117
- Drug metabolism: 171, 2
- Glycerophospholipid metabolism: 160, 67
- Fatty acid synthesis: 117, 10
- Nucleotide interconversion: 72, 47
- Cell wall biosynthesis: 52, 26
- Xenobiotics metabolism: 39, 28
- Glycolysis/gluconeogenesis: 34, 54
- Valine, leucine, and isoleucine metabolism: 32, 26
- Folate metabolism: 30, 31
- Vitamin B12 metabolism: 28, 29
- Arginine and proline metabolism: 26, 31
- Reactions with no subsystem: 23, 54
- Pentose phosphate pathway: 22, 29
- Citric acid cycle: 21, 23
- Pyruvate metabolism: 21, 26
- Ubiquinone and other terpenoid-quinone biosynthesis: 20, 9
- Fructose and mannose metabolism: 19, 50
- Histidine metabolism: 19, 23
- Pentose and glucuronate interconversions: 18, 26
- Peptide metabolism: 18, 5
- Flavonoid, isoflavonoid, and polyphenol metabolism: 18, 19
- Terpenoid backbone biosynthesis: 18, 16
- Methionine and cysteine metabolism: 17, 21
- Starch and sucrose metabolism: 17, 25
- Glycine, serine, alanine, and threonine metabolism: 17, 25
- NAD metabolism: 17, 24
- Pyrimidine catabolism: 16, 17
- Aminosugar metabolism: 15, 23
- Lysine metabolism: 14, 16
- Thiamine metabolism: 14, 23
- Purine catabolism: 13, 14
- Miscellaneous: 13, 21
- Vitamin B2 metabolism: 13, 12
- Phenylalanine metabolism: 13, 19
- Alanine and aspartate metabolism: 12, 14
- Propanoate metabolism: 11, 18
- Purine synthesis: 11, 10
- Sphingolipid metabolism: 11, 10
- CoA synthesis: 10, 11
- Tyrosine metabolism: 10, 20
- Vitamin B6 metabolism: 10, 13
- Tryptophan metabolism: 10, 13
- Pyrimidine synthesis: 10, 12
- Heme synthesis: 10, 11
- Inositol phosphate metabolism: 9, 14
- Urea cycle: 9, 10
- Glutamate metabolism: 9, 15
- Biotin metabolism: 8, 6
- Galactose metabolism: 8, 15
- N-glycan degradation: 7, 10
- Glyoxylate and dicarboxylate metabolism: 6, 5
- Beta-alanine metabolism: 6, 8
- Sulfur metabolism: 6, 9
- Glutathione metabolism: 5, 9
- Unassigned: 5, 26
- Fatty acid oxidation: 4, 5
- Nucleotide salvage pathway: 4, 7
- Others: 4, 14
- Phenylpropanoid biosynthesis: 4, 2
- Cholesterol metabolism: 4, 3
- Squalene and cholesterol synthesis: 4, 6
- Zeatin biosynthesis: 3, 3
- Nucleotide sugar metabolism: 3, 5
- Methane metabolism: 3, 2
- Lipopolysaccharide biosynthesis: 3, 4
- Isoquinoline alkaloid biosynthesis: 3, 4
- Aminobenzoate degradation: 2, 5
- Plant polysaccharide degradation: 2, 4
- Butanoate metabolism: 2, 1
- Atrazine degradation: 2, 2
- Oxidative phosphorylation: 2, 6
- Cyanoamino acid metabolism: 2, 5
- Benzoate degradation: 2, 2
- Nicotine degradation: 2, 2
- Bile acid metabolism: 2, 1
- tRNA Charging: 2, 3
- Tetrahydrobiopterin metabolism: 2, 2
- Xylene degradation: 2, 1
- Limonene and pinene degradation: 2, 2
- Vitamin A metabolism: 2, 7
- ROS detoxification: 2, 6
- Carbon fixation pathways in prokaryotes: 1, 1
- Polycyclic aromatic hydrocarbon degradation: 1, 1
- Ether lipid metabolism: 1, 1
- Stilbene, coumarine and lignin synthesis: 1, 2
- C5-branched dibasic acid metabolism: 1, 2
- Toluene degradation: 1, 1
- Steroid metabolism: 1, 2
- Alkaloid synthesis: 1, 1
- Heparan sulfate degradation: 1, 2
- Geraniol degradation: 1, 2
- Glycosphingolipid metabolism: 1, 5
- Ascorbate and aldarate metabolism: 1, 1
- Histone phosphorylation: 1, 2
- O-glycan degradation: 1, 1
- Nitrogen metabolism: 1, 1
- Oxalate metabolism: 1, 2
- Carbon fixation in photosynthetic organisms: 1, 1
- Taurine and hypotaurine metabolism: 1, 2
- CoA catabolism: 1, 1
- Bile acid synthesis: 1, 6